Gut microbiome atlas model msp_0955: Glycine, serine and threonine metabolism
Organism: [Firmicutes] bacterium CAG:345 (metagenomic species pangenome msp_0955)
13 reactions.
The model file names no subsystems; reactions are grouped by the subsystem or pathway that their identifiers have in BiGG, VMH, KEGG or MetaCyc, so a group may be only a fragment of its pathway.

1. Succinyl-CoA:glycine C-succinyl-transferase(decarboxylating) (rxn00274), EC 2.3.1.29, 2.3.1.37
   CoA + L-2-Amino-acetoacetate => Acetyl-CoA + Glycine  (cytosol)

2. L-Threonine acetaldehyde-lyase (rxn00541), EC 4.1.2.5
   Glycine + Acetaldehyde => L-Threonine  (cytosol)

3. 5,10-Methylenetetrahydrofolate:glycine hydroxymethyltransferase (rxn00692), EC 2.1.2.1
   H2O + Glycine + 5-10-Methylenetetrahydrofolate <=> L-Serine + Tetrahydrofolate  (cytosol)

4. L-serine ammonia-lyase (rxn00165), EC 4.2.1.13, 4.3.1.15, 4.3.1.17, 4.3.1.19
   L-Serine => NH3 + Pyruvate  (cytosol)

5. L-Serine hydro-lyase (adding indoleglycerol-phosphate) (rxn01964), EC 4.2.1.20
   L-Serine + Indoleglycerol phosphate => H2O + L-Tryptophan + Glyceraldehyde3-phosphate  (cytosol)

6. glycine:lipoylprotein oxidoreductase (decarboxylating and (rxn06377), EC 1.4.4.2
   Glycine + H+ + Lipoylprotein => CO2 + S-Aminomethyldihydrolipoylprotein  (cytosol)

7. ATP:L-aspartate 4-phosphotransferase (rxn00337), EC 2.7.2.4
   ATP + L-Aspartate + H+ <=> ADP + 4-Phospho-L-aspartate  (cytosol)

8. L-Aspartate-4-semialdehyde:NADP+ oxidoreductase (phosphorylating) (rxn01643), EC 1.2.1.11
   NADP + Phosphate + L-Aspartate4-semialdehyde <=> NADPH + 4-Phospho-L-aspartate  (cytosol)

9. Sarcosine:oxygen oxidoreductase (demethylating) (rxn00433), EC 1.5.3.1
   H2O + O2 + Sarcosine => H2O2 + Glycine + Formaldehyde  (cytosol)

10. L-Threonine:NAD+ oxidoreductase (rxn01068), EC 1.1.1.103
   NADH + H+ + L-2-Amino-acetoacetate => NAD + L-Threonine  (cytosol)

11. L-Allothreonine acetaldehyde-lyase (rxn04142), EC 4.1.2.5
   L-Allothreonine => Glycine + Acetaldehyde  (cytosol)

12. L-2,4-diaminobutyrate:2-oxoglutarate 4-aminotransferase (rxn04786), EC 2.6.1.76
   L-Glutamate + L-Aspartate4-semialdehyde <=> 2-Oxoglutarate + L-2,4-Diaminobutyrate  (cytosol)

13. L-2,4-diaminobutanoate carboxy-lyase (rxn07465), EC 4.1.1.86
   H+ + L-2,4-Diaminobutyrate => CO2 + 1,3-Propanediamine  (cytosol)